Organism: Rattus norvegicus
Category: Metabolic

Description:
A triglyceride (TG, triacylglycerol, TAG, or triacylglyceride) is an ester derived from glycerol and three fatty acids. Triglycerides are the main constituents of body fat in humans and other animals, as well as vegetable fat. They are also present in the blood to enable the bidirectional transference of adipose fat and blood glucose from the liver, and are a major component of human skin oils (Wikipedia). De novo biosynthesis of triglycerides is also known as the phosphatidic acid pathway, and it is mainly associated with the liver and adipose tissue. All membrane-localized enzymes are coloured dark green in the image. First, dihydroxyacetone phosphate (or glycerone phosphate) from glycolysis is used by the cytosolic enzyme glycerol-3-phosphate dehydrogenase [NAD(+)] to synthesize sn-glycerol 3-phosphate. Second, the mitochondrial outer membrane enzyme glycerol-3-phosphate acyltransferase esterifies an acyl-group to the sn-1 position of sn-glycerol 3-phosphate to form 1-acyl-sn-glycerol 3-phosphate (lysophosphatidic acid or LPA). The next three steps are localized to the endoplasmic reticulum membrane. The enzyme 1-acyl-sn-glycerol-3-phosphate acyltransferase converts LPA into phosphatidic acid (1,2-diacyl-sn-glycerol 3-phosphate) by esterifying an acyl-group to the sn-2 position of the glycerol backbone. Next, magnesium-dependent phosphatidate phosphatase catalyzes the conversion of phosphatidic acid into diacylglycerol. Last, the enzyme diacylglycerol O-acyltransferase synthesizes triacylglycerol from diacylglycerol and a fatty acyl-CoA.

Steps:
1. NADH + Dihydroxyacetone phosphate + Hydrogen Ion => NAD + Glycerol 3-phosphate; catalyst: Glycerol-3-phosphate dehydrogenase [NAD(+)], cytoplasmic (Gpd1l)
2. Pentadecanoyl-CoA + Glycerol 3-phosphate => Coenzyme A + LPA(15:0/0:0); catalyst: Glycerol-3-phosphate acyltransferase 2, mitochondrial (Gpat2)
3. Transport: LPA(15:0/0:0) [Mitochondrial Outer Membrane] => LPA(15:0/0:0) [Endoplasmic Reticulum Membrane]
4. LPA(15:0/0:0) + Eicosatetraenoyl-CoA => Coenzyme A + PA(15:0/20:4(8Z,11Z,14Z,17Z)); catalyst: 1-acylglycerol-3-phosphate O-acyltransferase 1
5. Water + PA(15:0/20:4(8Z,11Z,14Z,17Z)) => DG(15:0/20:4(8Z,11Z,14Z,17Z)/0:0) + Phosphate; catalyst: Lipin 2
6. DG(15:0/20:4(8Z,11Z,14Z,17Z)/0:0) + Eicosatetraenoyl-CoA => Coenzyme A + TG(15:0/20:4(8Z,11Z,14Z,17Z)/20:4(8Z,11Z,14Z,17Z)); catalyst: Diacylglycerol O-acyltransferase (Dgat1)

Linked pathways:
Glycolysis via Dihydroxyacetone phosphate

Proteins:
Glycerol-3-phosphate dehydrogenase [NAD(+)] (Gpd1l, D3ZAP9); Glycerol-3-phosphate acyltransferase 2, mitochondrial (Gpat2, D3ZI76); 1-acylglycerol-3-phosphate O-acyltransferase 1; Lipin 2; Diacylglycerol O-acyltransferase 1 (Dgat1, Q9ERM3)

Metabolites:
Coenzyme A; DG(15:0/20:4(8Z,11Z,14Z,17Z)/0:0); Dihydroxyacetone phosphate; Eicosatetraenoyl-CoA; Glycerol 3-phosphate; Hydrogen Ion; LPA(15:0/0:0); NAD; NADH; PA(15:0/20:4(8Z,11Z,14Z,17Z)); Pentadecanoyl-CoA; Phosphate; TG(15:0/20:4(8Z,11Z,14Z,17Z)/20:4(8Z,11Z,14Z,17Z)); Water

Pathway: De Novo Triacylglycerol Biosynthesis TG(15:0/20:4(8Z,11Z,14Z,17Z)/20:4(8Z,11Z,14Z,17Z)) (SMP0089068, PW090087)